One subsystem of ecModel (SysBioChalmers/EnzymeConstrained_humanModels), a genome-scale metabolic model of Homo sapiens: 9 reactions and 5 genes.

1. (No1)
   3-sulfinoalanine [cytosol] + AKG [cytosol] + H+ [cytosol] + 8.6266e-07 prot_P17174 [extracellular] -> 3-sulfinylpyruvic acid [cytosol] + glutamate [cytosol]
   Genes: GOT1

2. (No1)
   SAM [cytosol] + THF [cytosol] + 5.008e-05 prot_P50135 [extracellular] -> 5-methyl-THF [cytosol] + SAH [cytosol]
   Genes: HNMT

3. (arm)
   H2O + PAP -> pmet_HMR_4084  (cytosol)
   Genes: BPNT2 or BPNT1

4. (No1)
   pmet_HMR_4084 [cytosol] + 1.712e-05 prot_Q9NX62 [extracellular] -> AMP [cytosol] + Pi [cytosol]
   Genes: BPNT2

5. (No2)
   pmet_HMR_4084 [cytosol] + 2.5253e-05 prot_O95861 [extracellular] -> AMP [cytosol] + Pi [cytosol]
   Genes: BPNT1

6. (arm)
   H2O + PAPS -> pmet_HMR_4187  (cytosol)
   Genes: BPNT2 or BPNT1

7. (No1)
   1.712e-05 prot_Q9NX62 [extracellular] + pmet_HMR_4187 [cytosol] -> adenylyl sulfate [cytosol] + Pi [cytosol]
   Genes: BPNT2

8. (No2)
   2.5253e-05 prot_O95861 [extracellular] + pmet_HMR_4187 [cytosol] -> adenylyl sulfate [cytosol] + Pi [cytosol]
   Genes: BPNT1

9. (No1)
   dimethylglycine [cytosol] + H+ [cytosol] + SAH [cytosol] + 0.0042735 prot_Q9UL12 [extracellular] -> SAM [cytosol] + sarcosine [cytosol]
   Genes: SARDH

Genes: GOT1, HNMT, BPNT2, BPNT1, SARDH

Subsystem: Sulfur metabolism